Novobiocin biosynthesis - Sulfurospirillum diekertiae ACSTCE
KEGG pathway sult00401
Organism: Sulfurospirillum diekertiae ACSTCE (Prokaryotes > Bacteria > Campylobacterota > Sulfurospirillum)
Derived from the reference map by orthology, which does not show that the pathway is active here.
Only part of this genome's gene assignments is listed here.
Class: Metabolism > Biosynthesis of other secondary metabolites

## Reactions
  L-Tyrosine <=> 3-(4-Hydroxyphenyl)pyruvate. L-Tyrosine + 2-Oxoglutarate <=> 3-(4-Hydroxyphenyl)pyruvate + L-Glutamate (R00734, EC 2.6.1.1, 2.6.1.9). Catalysed by aspartate aminotransferase: FA592_00620; histidinol-phosphate aminotransferase: FA592_08325.
